One subsystem of AGORA2 Ureaplasma urealyticum 4318, a genome-scale metabolic model of Ureaplasma urealyticum 4318, version 2.01: 4 reactions and 1 gene.

1. Acetyl Coenzyme A Carboxylase, EC 6.4.1.2
   Acetyl-CoA + ATP + Bicarbonate -> ADP + proton + Malonyl-CoA + hydrogenphosphate  (cytosol)

2. Malonyl Coenzyme A-Acp Transacylase, EC 2.3.1.85
   acyl carrier protein + Malonyl-CoA <-> Coenzyme A + Malonyl-[acyl-carrier protein]  (cytosol)

3. fatty-acyl-ACP hydrolase, reversed, EC 3.1.4.14
   acyl carrier protein + proton + octadecanoate (n-C18:0) -> Water + Octadecanoyl-ACP (n-C18:0ACP)  (cytosol)

4. Palmitoyl-CoA:retinol O-acyltransferase
   O2 + Palmitoyl-CoA (n-C16:0CoA) + All-trans-Retinol -> Retinyl Palmitate + Coenzyme A + Water  (cytosol)
   Genes: US7_RS0100425

Subsystem: Fatty acid oxidation